One subsystem of 39496.16 (emmamglass/ProbioticsAndWomensHealth), a genome-scale metabolic model of Eubacterium ventriosum: 3 reactions and 1 gene.
The model file names no subsystems; reactions are grouped by the subsystem or pathway that their identifiers have in BiGG, VMH, KEGG or MetaCyc, so a group may be only a fragment of its pathway.
Gene identifiers with a prefix, such as fsu:Fisuc_1458, appear to be sequence matches in KEGG and can belong to other species.

1. 2-phenyl-1,3-propanediol monocarbamate:NAD+ oxidoreductase, EC 1.1.1.1
   2-Phenyl-1,3-propanediol monocarbamate + NAD <-> 3-Carbamoyl-2-phenylpropionaldehyde + NADH + H+  (cytosol)
   Genes: fsu:Fisuc_1458

2. 4-hydroxy-5-phenyltetrahydro-1,3-oxazin-2-one:NAD+ oxidoreductase, EC 1.1.1.1
   4-Hydroxy-5-phenyltetrahydro-1,3-oxazin-2-one + NAD -> 5-Phenyl-1,3-oxazinane-2,4-dione + NADH + H+  (cytosol)
   Genes: fsu:Fisuc_1458

3. alcophosphamide:NAD+ oxidoreductase, EC 1.1.1.1
   Aldophosphamide + NADH + H+ <-> Alcophosphamide + NAD  (cytosol)
   Genes: fsu:Fisuc_1458

Subsystem: Drug metabolism - cytochrome P450